Lipopolysaccharide biosynthesis in Leptotrichia buccalis C-1013-b
Subsystem of AGORA 1.03 Leptotrichia buccalis C-1013-b, a genome-scale metabolic model of Leptotrichia buccalis C-1013-b. It holds 30 reactions and 15 genes.

1. 3-deoxy-D-manno-octulosonic-acid 8-phosphate synthease, reversible (KDOPSr)
   D-Arabinose 5-phosphate + H2O + Phosphoenolpyruvate <=> 3-Deoxy-D-manno-octulosonate 8-phosphate + phosphate  (cytosol)
   Genes: g.1972.peg.1852

2. 3-deoxy-manno-octulosonate-8-phosphatase (KDOPP), EC 3.1.3.45
   H2O + 3-Deoxy-D-manno-octulosonate 8-phosphate => 3-Deoxy-D-manno-2-octulosonate + phosphate  (cytosol)
   Genes: g.1972.peg.195

3. 3-deoxy-manno-octulosonate cytidylyltransferase (KDOCT2), EC 2.7.7.38
   CTP + 3-Deoxy-D-manno-2-octulosonate => CMP-3-deoxy-D-manno-octulosonate + Diphosphate  (cytosol)
   Genes: g.1972.peg.1567 or g.1972.peg.1881

4. 3-deoxy-D-manno-octulosonic acid transferase (CDOSKT)
   CMP-3-deoxy-D-manno-octulosonate + KDO-lipid IV(A) <=> CMP + H+ + KDO(2)-lipid IV(A)  (cytosol)
   Genes: g.1972.peg.2270

5. Endotoxin Synthesis (lauroyl transferase) (EDTXS1), EC 2.3.1.241
   Dodecanoyl-ACP (n-C12:0ACP) + KDO(2)-lipid IV(A) => acyl carrier protein + KDO(2)-lipid IV(A) with laurate  (cytosol)
   Genes: g.1972.peg.1817 or g.1972.peg.2006

6. Endotoxin Synthesis (myristoyl transferase) (EDTXS2), EC 2.3.1.243
   KDO(2)-lipid IV(A) with laurate + Myristoyl-ACP (n-C14:0ACP) => acyl carrier protein + KDO(2)-lipid (A)  (cytosol)
   Genes: unknown gene

7. heptosyltransferase I (LPS core synthesis) (HEPT1), EC 2.4
   ADP-L-glycero-D-manno-heptose + KDO(2)-lipid (A) => ADP + H+ + heptosyl-kdo2-lipidA  (cytosol)
   Genes: unknown gene

8. heptosyltransferase II (LPS core synthesis) (HEPT2), EC 2
   ADP-L-glycero-D-manno-heptose + heptosyl-kdo2-lipidA => ADP + H+ + heptosyl-heptosyl-kdo2-lipidA  (cytosol)
   Genes: g.1972.peg.1013 or g.1972.peg.1100

9. LPS heptose kinase I (LPS core synthesis) (HEPK1)
   ATP + heptosyl-heptosyl-kdo2-lipidA => ADP + H+ + phospho-heptosyl-heptosyl-kdo2-lipidA  (cytosol)
   Genes: unknown gene

10. heptosyltransferase III (LPS core synthesis) (HEPT3)
   ADP-L-glycero-D-manno-heptose + phospho-heptosyl-heptosyl-kdo2-lipidA => ADP + H+ + heptosyl-phospho-heptosyl-heptosyl-kdo2-lipidA  (cytosol)
   Genes: unknown gene

11. LPS heptose kinase II (LPS core synthesis) (HEPK2)
   ATP + heptosyl-phospho-heptosyl-heptosyl-kdo2-lipidA => ADP + H+ + phospho-heptosyl-phospho-heptosyl-heptosyl-kdo2-lipidA  (cytosol)
   Genes: unknown gene

12. 3-deoxy-D-manno-octulosonic acid transferase III (LPS core biosynthesis) (MOAT3C)
   CMP-3-deoxy-D-manno-octulosonate + phospho-heptosyl-phospho-heptosyl-heptosyl-kdo2-lipidA => CMP + H+ + kdo-phospho-heptosyl-phospho-heptosyl-heptosyl-kdo2-lipidA  (cytosol)
   Genes: unknown gene

13. rhamnosyltransferase I (LPS core biosynthesis) (RHAT1)
   dTDP-L-rhamnose + kdo-phospho-heptosyl-phospho-heptosyl-heptosyl-kdo2-lipidA => dTDP + H+ + inner core oligosaccharide lipid A (E coli)  (cytosol)
   Genes: unknown gene

14. glucosyltransferase I (LPS core synthesis) (GLCTR1)
   inner core oligosaccharide lipid A (E coli) + UDPglucose => glucosyl-inner core oligosaccharide lipid A + H+ + UDP  (cytosol)
   Genes: unknown gene

15. galactosyltransferase I (LPS core synthesis) (GALT1)
   glucosyl-inner core oligosaccharide lipid A + UDPglucose => galactosyl-glucosyl-inner core oligosaccharide lipid A + H+ + UDP  (cytosol)
   Genes: unknown gene

16. glucosyltransferase II (LPS core synthesis) (GLCTR2)
   galactosyl-glucosyl-inner core oligosaccharide lipid A + UDPglucose => glucosyl-galactosyl-glucosyl-inner core oligosaccharide lipid A + H+ + UDP  (cytosol)
   Genes: unknown gene

17. glucosyltransferase III (LPS core synthesis) (GLCTR3)
   glucosyl-galactosyl-glucosyl-inner core oligosaccharide lipid A + UDPglucose => glucosyl-glucosyl-galactosyl-glucosyl-inner core oligosaccharide lipid A + H+ + UDP  (cytosol)
   Genes: unknown gene

18. heptosyltransferase IV (LPS core synthesis) (HEPT4), EC 2.4.1.56
   ADP-L-glycero-D-manno-heptose + glucosyl-glucosyl-galactosyl-glucosyl-inner core oligosaccharide lipid A => ADP + core oligosaccharide lipid A + H+  (cytosol)
   Genes: unknown gene

19. 3-deoxy-D-manno-octulosonic acid transferase (MOAT), EC 2.4.99.12
   CMP-3-deoxy-D-manno-octulosonate + 2,3,23-Tetrakis(beta-hydroxymyristoyl)-D-glucosaminyl-1,6-beta-D-glucosamine 1,4-bisphosphate => CMP + H+ + KDO-lipid IV(A)  (cytosol)
   Genes: g.1972.peg.2270

20. sedoheptulose 7-phosphate isomerase (reversible) (S7PIr)
   Sedoheptulose 7-phosphate <=> D-Glycero-D-manno-heptose 7-phosphate  (cytosol)
   Genes: unknown gene

21. D-glycero-D-manno-heptose 7-phosphate kinase (GMHEPK)
   ATP + D-Glycero-D-manno-heptose 7-phosphate => ADP + D-Glycero-D-manno-heptose 1,7-bisphosphate + H+  (cytosol)
   Genes: unknown gene

22. D-glycero-D-manno-heptose 1,7-bisphosphate phosphatase (GMHEPPA)
   D-Glycero-D-manno-heptose 1,7-bisphosphate + H2O => D-Glycero-D-manno-heptose 1-phosphate + phosphate  (cytosol)
   Genes: g.1972.peg.1323

23. D-glycero-D-manno-hepose 1-phosphate adenyltransferase (GMHEPAT), EC 2.7.7.70
   ATP + D-Glycero-D-manno-heptose 1-phosphate + H+ => ADP-D-glycero-D-manno-heptose + Diphosphate  (cytosol)
   Genes: unknown gene

24. ADP-D-glycero-D-manno-heptose epimerase (AGMHE), EC 5.1.3.20
   ADP-D-glycero-D-manno-heptose => ADP-L-glycero-D-manno-heptose  (cytosol)
   Genes: unknown gene

25. dTDP-4-dehydrorhamnose reductase, reversible (TDPDRRr)
   dTDP-4-dehydro-6-deoxy-L-mannose(2-) + H+ + NADPH <=> dTDP-L-rhamnose + NADP+  (cytosol)
   Genes: g.1972.peg.1819 or g.1972.peg.1819

26. UDP-3-O-acetylglucosamine deacetylase (UHGADA), EC 3.5.1.108
   H2O + UDP-3-O-(3-hydroxytetradecanoyl)-N-acetylglucosamine => acetate + UDP-3-O-(3-hydroxytetradecanoyl)-D-glucosamine  (cytosol)
   Genes: g.1972.peg.356

27. UDP-3-O-(3-hydroxymyristoyl)glucosamine acyltransferase (U23GAAT), EC 2.3.1.191
   (R)-3-Hydroxytetradecanoyl-[acyl-carrier protein] + UDP-3-O-(3-hydroxytetradecanoyl)-D-glucosamine => acyl carrier protein + H+ + UDP-2,3-bis(3-hydroxytetradecanoyl)glucosamine  (cytosol)
   Genes: g.1972.peg.450

28. Lipid A disaccaride synthase (LPADSS), EC 2.4.1.182
   2,3-Bis(3-hydroxytetradecanoyl)-beta-D-glucosaminyl 1-phosphate + UDP-2,3-bis(3-hydroxytetradecanoyl)glucosamine => H+ + Lipid A Disaccharide + UDP  (cytosol)
   Genes: g.1972.peg.798

29. Tetraacyldisaccharide 4kinase (TDSK), EC 2.7.1.130
   ATP + Lipid A Disaccharide => ADP + H+ + 2,3,23-Tetrakis(beta-hydroxymyristoyl)-D-glucosaminyl-1,6-beta-D-glucosamine 1,4-bisphosphate  (cytosol)
   Genes: g.1972.peg.1510

30. UDP-sugar hydrolase (USHD), EC 3.6.1.54
   H2O + UDP-2,3-bis(3-hydroxytetradecanoyl)glucosamine => 2 H+ + 2,3-Bis(3-hydroxytetradecanoyl)-beta-D-glucosaminyl 1-phosphate + UMP  (cytosol)
   Genes: unknown gene

Genes: g.1972.peg.2270, g.1972.peg.1817, g.1972.peg.2006, g.1972.peg.1323, g.1972.peg.1013, g.1972.peg.1100, g.1972.peg.1567, g.1972.peg.1881, g.1972.peg.195, g.1972.peg.1852, g.1972.peg.798, g.1972.peg.1819, g.1972.peg.1510, g.1972.peg.450, g.1972.peg.356